seed.pwy94 in an organism or community that the file does not name
Subsystem of Bacillota_E_sp_3 (MetabioinfomicsLab/Sanguineti_2025_code), a genome-scale metabolic model of an organism or community that the file does not name. It holds 3 reactions and 1 gene.

- H+ + NADPH + Acetoacetyl-CoA → NADP + (S)-3-Hydroxybutyryl-CoA in the cytosol. (S)-3-Hydroxybutanoyl-CoA:NADP+ oxidoreductase (EC 1.1.1.157), encoded by mca_mca_bin_173119_contig_40410_2449_3222. KEGG R01976; MetaNetX MNXR100565.
- 2 H+ + NADPH + Acetoacetyl-CoA → NADP + 3-Hydroxybutanoyl-CoA in the cytosol. (S)-3-Hydroxybutanoyl-CoA:NADP+ oxidoreductase (EC 1.1.1.157), encoded by mca_mca_bin_173119_contig_40410_2449_3222. KEGG R05576; MetaNetX MNXR109694.
- H+ + NADH + 3-Oxoadipyl-CoA → NAD + (3S)-3-Hydroxyadipyl-CoA in the cytosol. (S)-3-hydroxyacyl-CoA:NAD+ oxidoreductase (EC 1.1.1.157), encoded by mca_mca_bin_173119_contig_40410_2449_3222. KEGG R06941; MetaNetX MNXR100555.